BiGGr 562_63894: Alternate Carbon Metabolism (part 2 of 2)
Organism: Escherichia coli (genome 562.63894)
208 reactions and 185 genes.
The model file names no subsystems; reactions are grouped by the subsystem or pathway that their identifiers have in BiGG, VMH, KEGG or MetaCyc, so a group may be only a fragment of its pathway.

102. Mannonate oxidoreductase (MANAO), EC 1.1.1.57
   D-mannonate + NAD(1-) ⇌ D-fructofuranuronate + hydron + NADH(2-)  (cytosol)
   Genes: PGOJNJHH_01644 and PGOJNJHH_05780

103. ring 1,2-phenylacetyl-CoA epoxidase (NADPH) (PACCOAE)
   hydron + NADPH(4-) + dioxygen + phenylacetyl-CoA(4-) → H2O + NADP(3-) + 2-(1,2-epoxy-1,2-dihydrophenyl)acetyl-CoA(4-)  (cytosol)
   Genes: GAP
   Rhea 32171

104. ring 1,2-epoxyphenylacetyl-CoA isomerase (oxepin-CoA forming) (REPHACCOAI)
   2-(1,2-epoxy-1,2-dihydrophenyl)acetyl-CoA(4-) ⇌ 2-oxepin-2(3H)-ylideneacetyl-CoA(4-)  (cytosol)
   Genes: PGOJNJHH_01474
   Rhea 31843

105. 3-Hydroxypropanal Dehydrogenase (3HPADHi)
   3-hydroxypropanal + H2O + NAD(1-) → 3-hydroxypropionate + 2 hydron + NADH(2-)  (cytosol)
   Genes: GAP
   Rhea 59432

106. Methylmalonyl-CoA mutase (MMM)
   succinyl-CoA(5-) → (S)-methylmalonyl-CoA(5-)  (cytosol)
   Genes: PGOJNJHH_03170

107. glucuronate isomerase (D-galacturonate) (GUI2), EC 5.3.1.12
   aldehydo-D-galacturonate ⇌ D-tagaturonate  (cytosol)
   Genes: PGOJNJHH_03455
   Rhea 27702

108. acetyl-CoA:acetoacetyl-CoA transferase (ACACCT), EC 2.8.3.8, 2.8.3.9
   acetoacetate + acetyl-CoA(4-) → acetoacetyl-CoA(4-) + acetate  (cytosol)
   Genes: (PGOJNJHH_02386 and PGOJNJHH_02385) or PGOJNJHH_01784
   Rhea 27806

109. Acetyl-CoA:hexanoate-CoA transferase (HXCT), EC 2.8.3.8
   acetyl-CoA(4-) + hexanoate → acetate + hexanoyl-CoA(4-)  (cytosol)
   Genes: PGOJNJHH_02386 and PGOJNJHH_02385

110. 2-hydroxy-6-ketonona-2,4-dienedioic acid hydrolase (HKNDDH), EC 3.7.1.14
   H2O + 2-hydroxy-6-oxonona-2,4-dienedioate → hydron + 2-oxopent-4-enoate + succinate(2-)  (cytosol)
   Genes: PGOJNJHH_00341

111. 2-oxopent-4-enoate hydratase (OP4ENH), EC 4.2.1.80
   H2O + 2-oxopent-4-enoate → (S)-4-hydroxy-2-oxopentanoate  (cytosol)
   Genes: GAP

112. 4-hydroxy-2-oxopentanoate aldolase (HOPNTAL), EC 4.1.2, 4.1.2.n4, 4.1.3.39
   (S)-4-hydroxy-2-oxopentanoate → acetaldehyde + pyruvate  (cytosol)
   Genes: PGOJNJHH_00345
   Rhea 22624

113. 2-hydroxy-6-ketononotrienedioate hydrolase (HKNTDH_1), EC 3.7.1.14
   H2O + 2-hydroxy-6-oxonona-2,4,7-trienedioate → fumarate(2-) + hydron + 2-oxopent-4-enoate  (cytosol)
   Genes: PGOJNJHH_00341

114. trehalose-6-phosphate hydrolase (TRE6PH), EC 3.2.1.122, 3.2.1.93
   H2O + alpha,alpha-trehalose 6-phosphate(2-) → D-glucopyranose 6-phosphate(2-) + D-glucopyranose  (cytosol)
   Genes: PGOJNJHH_04642
   Rhea 23008

115. Fructoselysine phosphate deglycase (FRULYSDG)
   fructoselysine 6-phosphate(1-) + H2O ⇌ D-glucopyranose 6-phosphate(2-) + L-lysinium(1+)  (cytosol)
   Genes: GAP
   Rhea 28382

116. trehalose-phosphatase (TRE6PP), EC 3.1.3.12
   H2O + alpha,alpha-trehalose 6-phosphate(2-) → phosphate + alpha,alpha-trehalose  (cytosol)
   Genes: PGOJNJHH_02002
   Rhea 23420

117. alpha,alpha-trehalase (TREH), EC 3.2.1.28
   H2O + alpha,alpha-trehalose → 2 D-glucopyranose  (cytosol)
   Genes: PGOJNJHH_03859

118. UDPglucose 4-epimerase (UDPG4E), EC 5.1.3.2
   UDP-alpha-D-glucose(2-) ⇌ UDP-alpha-D-galactose(2-)  (cytosol)
   Genes: GAP
   Rhea 22168

119. hexokinase (D-mannose:ATP) (HEX4), EC 2.7.1.1, 2.7.1.7
   ATP(4-) + D-mannopyranose → ADP(3-) + hydron + alpha-D-mannose 6-phosphate(2-)  (cytosol)

120. phosphomannomutase (PMANM), EC 5.4.2.8
   alpha-D-mannose 1-phosphate(2-) ⇌ alpha-D-mannose 6-phosphate(2-)  (cytosol)
   Genes: PGOJNJHH_06917

121. mannose 6-phosphate phosphatase (MN6PP)
   H2O + alpha-D-mannose 6-phosphate(2-) → D-mannopyranose + phosphate  (cytosol)
   Genes: PGOJNJHH_00846 or PGOJNJHH_01818 or PGOJNJHH_04064 or PGOJNJHH_04145

122. L-ribulokinase (L-ribulose) (RBK_L1), EC 2.7.1.16
   ATP(4-) + L-ribulose → ADP(3-) + hydron + L-ribulose 5-phosphate(2-)  (cytosol)
   Genes: PGOJNJHH_00082
   Rhea 22072

123. 2-dehydro-3-deoxygluconokinase (DDGLK), EC 2.7.1.178, 2.7.1.45
   2-dehydro-3-deoxy-D-gluconate + ATP(4-) → 2-dehydro-3-deoxy-6-phosphonato-D-gluconate(3-) + ADP(3-) + hydron  (cytosol)
   Genes: PGOJNJHH_03867
   Rhea 14797

124. fructose-1-phosphate kinase (FRUK), EC 2.7.1.56
   ATP(4-) + beta-D-fructofuranose 1-phosphate(2-) → ADP(3-) + beta-D-fructofuranose 1,6-bisphosphate(4-) + hydron  (cytosol)
   Genes: PGOJNJHH_02331
   Rhea 14213

125. L-fuculokinase (FCLK), EC 2.7.1.51
   ATP(4-) + L-fuculose → ADP(3-) + L-fuculose 1-phosphate(2-) + hydron  (cytosol)
   Genes: PGOJNJHH_03037
   Rhea 12376

126. N-acetyl-D-mannosamine kinase (AMANK), EC 2.7.1.60
   N-acetyl-D-mannosamine + ATP(4-) → N-acetyl-D-mannopyranosamine 6-phosphate(2-) + ADP(3-) + hydron  (cytosol)
   Genes: PGOJNJHH_03580

127. N-acetylmannosamine 6-phosphate epimerase (AMANAPEr), EC 5.1.3.9
   N-acetyl-D-mannopyranosamine 6-phosphate(2-) ⇌ N-acetyl-D-glucosamine 6-phosphate(2-)  (cytosol)
   Genes: GAP

128. N-acetylglucosamine-6-phosphate deacetylase (AGDC), EC 3.5.1.25
   N-acetyl-D-glucosamine 6-phosphate(2-) + H2O → acetate + alpha-D-glucosamine 6-phosphate(1-)  (cytosol)
   Genes: PGOJNJHH_00661

129. glucosamine-6-phosphate deaminase (G6PDA), EC 3.5.99.6
   alpha-D-glucosamine 6-phosphate(1-) + H2O → beta-D-fructofuranose 6-phosphate(2-) + ammonium  (cytosol)
   Genes: PGOJNJHH_00662
   Rhea 12172

130. ribose 1-phosphokinase (R1PK)
   ATP(4-) + alpha-D-ribose 1-phosphate(2-) → ADP(3-) + hydron + alpha-D-ribose 1,5-bisphosphate(4-)  (cytosol)
   Rhea 29775

131. ribose-1,5-bisphosphokinase (R15BPK), EC 2.7.4.23
   ATP(4-) + alpha-D-ribose 1,5-bisphosphate(4-) → ADP(3-) + 5-O-phosphonato-alpha-D-ribofuranosyl diphosphate(5-)  (cytosol)
   Genes: GAP
   Rhea 20109

132. rhamnulokinase (RMK), EC 2.7.1.5
   ATP(4-) + L-rhamnulose → ADP(3-) + hydron + L-rhamnulose 1-phosphate(2-)  (cytosol)
   Genes: PGOJNJHH_04237
   Rhea 20117

133. L-xylulokinase (XYLK2), EC 2.7.1.53
   ATP(4-) + L-xylulose → ADP(3-) + hydron + L-xylulose 5-phosphate(2-)  (cytosol)
   Genes: PGOJNJHH_00082
   Rhea 18869

134. 6-deoxy-6-sulfofructose kinase (6D6SFK)
   ATP(4-) + 6-deoxy-6-sulfo-D-fructofuranose(1-) → ADP(3-) + hydron + 6-deoxy-6-sulfo-D-fructofuranose 1-phosphate(3-)  (cytosol)
   Genes: PGOJNJHH_04206
   Rhea 40443

135. 6-deoxy-6-sulfofructose-1-phosphate aldolase (6D6SPA)
   6-deoxy-6-sulfo-D-fructofuranose 1-phosphate(3-) → glycerone phosphate(2-) + 3-sulfolactaldehyde(1-)  (cytosol)
   Genes: PGOJNJHH_04205

136. 2-dehydro-3-deoxygalactonokinase (DDGALK), EC 2.7.1.178, 2.7.1.58
   2-dehydro-3-deoxy-D-galactonate + ATP(4-) → 6-phosphonato-2-dehydro-3-deoxy-D-galactate(3-) + ADP(3-) + hydron  (cytosol)
   Genes: GAP
   Rhea 16525

137. Fructoselysine Kinase (FRULYSK)
   ATP(4-) + fructosyllysine(1+) → ADP(3-) + fructoselysine 6-phosphate(1-) + hydron  (cytosol)
   Genes: GAP
   Rhea 28378

138. Allose kinase (ALLK), EC 2.7.1.55
   aldehydo-D-allose + ATP(4-) → ADP(3-) + D-allose 6-phosphate(2-) + hydron  (cytosol)
   Genes: GAP
   Rhea 14805

139. Allose 6-phosphate isomerase (ALLPI), EC 5.3.1.6
   D-allose 6-phosphate(2-) ⇌ D-psicose 6-phosphate(2-)  (cytosol)
   Genes: GAP
   Rhea 28430

140. ?-D-ribose 1-methylphosphonate 5-triphosphate synthase (ARMEPNS)
   ATP(4-) + methylphosphonate(1-) → adenine + alpha-D-ribose 1-methylphosphonate 5-triphosphate(5-)  (cytosol)
   Genes: PGOJNJHH_04445
   Rhea 34679

141. RPnTP hydrolase (RPNTPH)
   H2O + alpha-D-ribose 1-methylphosphonate 5-triphosphate(5-) → hydron + diphosphate(3-) + alpha-D-ribose 1-methylphosphonate 5-phosphate(3-)  (cytosol)
   Genes: GAP
   Rhea 34683

142. carbon-phosphorous lyase (CPL)
   alpha-D-ribose 1-methylphosphonate 5-phosphate(3-) → methane + 5-phosphonato-alpha-D-ribose cyclic-1,2-phosphate(3-)  (cytosol)
   Genes: PGOJNJHH_04444

143. 5-phospho-?-D-ribosyl 1,2-cyclic phosphate phosphodiesterase (PRCPD)
   H2O + 5-phosphonato-alpha-D-ribose cyclic-1,2-phosphate(3-) → hydron + alpha-D-ribose 1,5-bisphosphate(4-)  (cytosol)
   Genes: PGOJNJHH_04439
   Rhea 34795

144. arabinose-5-phosphate isomerase (A5PISO), EC 5.3.1.13
   D-ribulose 5-phosphate(2-) ⇌ aldehydo-D-arabinose 5-phosphate(2-)  (cytosol)
   Genes: PGOJNJHH_03561 or PGOJNJHH_02923 or (PGOJNJHH_04796 and PGOJNJHH_05446 and PGOJNJHH_05680 and PGOJNJHH_05840)
   Rhea 23104

145. L-rhamnose isomerase (RMI), EC 5.3.1.14
   L-rhamnopyranose ⇌ L-rhamnulose  (cytosol)
   Genes: PGOJNJHH_04236
   Rhea 23160

146. L(+)-tartrate dehydratase (TARTD), EC 4.2.1.32
   L-tartrate(2-) → H2O + oxaloacetate(2-)  (cytosol)
   Genes: PGOJNJHH_03419 and PGOJNJHH_03418
   Rhea 15413

147. D-mannonate hydrolyase (MNNH), EC 4.2.1.8
   D-mannonate → 2-dehydro-3-deoxy-D-gluconate + H2O  (cytosol)
   Genes: PGOJNJHH_04686
   Rhea 20097

148. altronate hydrolase (ALTRH), EC 4.2.1.7
   D-altronate → 2-dehydro-3-deoxy-D-gluconate + H2O  (cytosol)
   Genes: PGOJNJHH_03454
   Rhea 15957

149. b-galactosidase (LACZ), EC 3.2.1.108, 3.2.1.23
   H2O + lactose → alpha-D-galactose + D-glucopyranose  (cytosol)
   Genes: PGOJNJHH_00336

150. xylose isomerase (XYLI1), EC 5.3.1.5
   D-xylopyranose ⇌ D-xylulose  (cytosol)
   Genes: PGOJNJHH_03915

151. Phosphoglycolate phosphatase (PGLYCP), EC 3.1.3.18
   2-phosphonatoglycolate(3-) + H2O → glycolate + phosphate  (cytosol)
   Genes: PGOJNJHH_03729
   Rhea 14369

152. Glycolate oxidase (GLYCTO2)
   glycolate + ubiquinone-8 → glyoxylate + ubiquinol-8  (cytosol)
   Genes: PGOJNJHH_03307

153. Glycolate oxidase (GLYCTO3)
   glycolate + menaquinone-8 → glyoxylate + menaquinol-8  (cytosol)
   Genes: GAP

154. Glycolate oxidase (GLYCTO4)
   2-demethylmenaquinone-8 + glycolate → 2-demethylmenaquinol-8 + glyoxylate  (cytosol)
   Genes: GAP

155. adenosine hydrolase (ADNUC), EC 3.2.2.1, 3.2.2.7, 3.2.2.8
   adenosine + H2O → adenine + D-ribofuranose  (cytosol)
   Genes: PGOJNJHH_00042
   Rhea 18669

156. L-arabinose isomerase (ARAI), EC 5.3.1.4, 5.3.1.5
   aldehydo-L-arabinose ⇌ L-ribulose  (cytosol)
   Genes: PGOJNJHH_00081

157. L-fucose isomerase (FCI), EC 5.3.1.3
   alpha-L-fucose ⇌ L-fuculose  (cytosol)
   Genes: PGOJNJHH_03036

158. N-acetylmuramate 6-phosphate hydrolase (ACM6PH), EC 4.2.1.126
   N-acetyl-beta-muramate 6-phosphate + H2O → N-acetyl-D-glucosamine 6-phosphate(2-) + (R)-lactate  (cytosol)
   Genes: PGOJNJHH_02591

159. Cytidine hydrolase (CYTDH), EC 3.2.2.3, 3.2.2.8
   cytidine + H2O → cytosine + D-ribofuranose  (cytosol)
   Genes: PGOJNJHH_02324 or PGOJNJHH_00640 or PGOJNJHH_00042
   Rhea 27958

160. Taurine dioxygenase (TAUDO), EC 1.14.11.17
   2-oxoglutarate(2-) + dioxygen + taurine → ammonioacetaldehyde + CO2 + hydron + sulfite + succinate(2-)  (cytosol)
   Genes: PGOJNJHH_00358

161. phosphopentomutase 2 (deoxyribose) (PPM2), EC 5.4.2.7
   2-deoxy-alpha-D-ribose 1-phosphate(2-) ⇌ 2-deoxy-D-ribofuranose 5-phosphate(2-)  (cytosol)
   Genes: PGOJNJHH_04746
   Rhea 27658

162. deoxyribose-phosphate aldolase (DRPA), EC 4.1.2.4
   2-deoxy-D-ribofuranose 5-phosphate(2-) → acetaldehyde + glyceraldehyde 3-phosphate(2-)  (cytosol)
   Genes: GAP

163. N-Acetylneuraminate lyase (ACNML), EC 4.1.3.3
   N-acetyl-beta-neuraminate → N-acetyl-D-mannosamine + pyruvate  (cytosol)
   Genes: PGOJNJHH_03583

164. glucarate dehydratase (GLCRD), EC 4.2.1.40
   D-glucarate(2-) → 5-dehydro-4-deoxy-D-glucarate(2-) + H2O  (cytosol)
   Genes: PGOJNJHH_03021 or PGOJNJHH_03020
   Rhea 14573

165. 5-dehydro-4-deoxyglucarate aldolase (GLCRAL), EC 4.1.2.20
   5-dehydro-4-deoxy-D-glucarate(2-) → 2-hydroxy-3-oxopropanoate + pyruvate  (cytosol)
   Genes: PGOJNJHH_03487
   Rhea 27726

166. hydroxypyruvate isomerase (HPYRI), EC 5.3.1.22
   3-hydroxypyruvate ⇌ 2-hydroxy-3-oxopropanoate  (cytosol)
   Genes: PGOJNJHH_00511
   Rhea 11952

167. Arbutin 6-phosphate glucohydrolase (AB6PGH), EC 3.2.1.86
   arbutin 6-phosphate(2-) + H2O → D-glucopyranose 6-phosphate(2-) + hydroquinone  (cytosol)
   Genes: PGOJNJHH_03153 or PGOJNJHH_02937

168. Phytase (periplasm) (PHYTSpp)
   6 H2O + myo-inositol hexakisphosphate(12-) → myo-inositol + 6 phosphate  (periplasm)
   Genes: PGOJNJHH_01028

169. alpha,alpha-trehalase (periplasm) (TREHpp), EC 3.2.1.28
   H2O + alpha,alpha-trehalose → 2 D-glucopyranose  (periplasm)
   Genes: PGOJNJHH_01285

170. Lyxose isomerase (LYXI), EC 5.3.1.-
   L-lyxopyranose → L-xylulose  (cytosol)
   Genes: PGOJNJHH_04236
   Rhea 28058

171. aldose-1-epimerase (GALM2pp), EC 5.1.3.3
   beta-D-galactose → alpha-D-galactose  (periplasm)
   Genes: PGOJNJHH_00751
   Rhea 28675

172. UDPgalactose pyrophosphohydrolase (UDPGALPpp), EC 3.6.1.45
   H2O + UDP-alpha-D-galactose(2-) → alpha-D-galactose 1-phosphate(2-) + 2 hydron + uridine 5'-monophosphate(2-)  (periplasm)
   Genes: PGOJNJHH_00484

173. D-galactose 1-phosphatase (GAL1PPpp), EC 3.1.3.94
   alpha-D-galactose 1-phosphate(2-) + H2O → alpha-D-galactose + phosphate  (periplasm)
   Genes: PGOJNJHH_01044

174. UDP-N-acetyl-D-glucosamine pyrophosphohydrolase (periplasm) (UACGAMPpp), EC 3.6.1.45
   H2O + UDP-N-acetyl-alpha-D-glucosamine(2-) → N-acetyl-alpha-D-glucosamine 1-phosphate(2-) + 2 hydron + uridine 5'-monophosphate(2-)  (periplasm)
   Genes: PGOJNJHH_00484
   Rhea 29547

175. N-acetyl-D-glucosamine 1-phosphatase (periplasm) (ACGAM1PPpp), EC 3.1.3.10
   N-acetyl-alpha-D-glucosamine 1-phosphate(2-) + H2O → N-acetyl-D-glucosamine + phosphate  (periplasm)

176. UDP-N-acetyl-D-galactosamine pyrophosphohydrolase (periplasm) (UACGALPpp), EC 3.6.1.45
   H2O + UDP-N-acetyl-alpha-D-galactosamine(2-) → N-acetyl-alpha-D-galactosamine 1-phosphate(2-) + 2 hydron + uridine 5'-monophosphate(2-)  (periplasm)
   Genes: PGOJNJHH_00484
   Rhea 29851

177. N-acetyl-D-galactosamine 1-phosphatase (periplasm) (ACGAL1PPpp), EC 3.1.3.10
   N-acetyl-alpha-D-galactosamine 1-phosphate(2-) + H2O → N-acetyl-alpha-D-galactosamine + phosphate  (periplasm)

178. UDP-D-glucuronate pyrophosphohydrolase (periplasm) (UGLCURPpp)
   H2O + UDP-alpha-D-glucuronate(3-) → 1-phosphonato-alpha-D-glucuronate(3-) + 2 hydron + uridine 5'-monophosphate(2-)  (periplasm)
   Genes: PGOJNJHH_00484
   Rhea 29559

179. Glucuronate 1-phosphate phosphatase (periplasm) (GUR1PPpp)
   1-phosphonato-alpha-D-glucuronate(3-) + H2O → D-glucopyranuronate + phosphate  (periplasm)

180. b-galactosidase (LACZpp), EC 3.2.1.108, 3.2.1.23
   H2O + lactose → alpha-D-galactose + D-glucopyranose  (periplasm)
   Genes: PGOJNJHH_02295

181. L-fucose isomerase (ARABDI), EC 5.3.1.3
   D-arabinopyranose ⇌ D-ribulose  (cytosol)
   Genes: PGOJNJHH_03036
   Rhea 13849

182. ribose 5-phosphate phosphatase (R5PPpp)
   H2O + D-ribofuranose 5-phosphate(2-) → phosphate + D-ribofuranose  (periplasm)
   Genes: PGOJNJHH_04401 or PGOJNJHH_00371
   Rhea 29471

183. Uridine hydrolase (URIH), EC 3.2.2.3
   H2O + uridine → D-ribofuranose + uracil  (cytosol)
   Genes: PGOJNJHH_02324 or PGOJNJHH_00640 or PGOJNJHH_00042
   Rhea 15577

184. galactarate dehydratase (GALCTD), EC 4.2.1.42
   galactarate(2-) → 5-dehydro-4-deoxy-D-glucarate(2-) + H2O  (cytosol)
   Genes: PGOJNJHH_03490
   Rhea 16005

185. glycerol 2-phosphate phosphatase (periplasmic) (G2PPpp), EC 3.1.3.19
   glycerol 2-phosphate(2-) + H2O → glycerol + phosphate  (periplasm)
   Genes: PGOJNJHH_04401 or PGOJNJHH_00371
   Rhea 13105

186. UDPglucose pyrophosphohydrolase (UDPGPpp), EC 3.6.1.45, 3.6.1.8, 3.6.1.9
   H2O + UDP-alpha-D-glucose(2-) → D-glucopyranose 1-phosphate(2-) + 2 hydron + uridine 5'-monophosphate(2-)  (periplasm)
   Genes: PGOJNJHH_00484

187. galactonate dehydratase (GALCTND), EC 4.2.1.140, 4.2.1.6
   D-galactonate → 2-dehydro-3-deoxy-D-galactonate + H2O  (cytosol)
   Genes: PGOJNJHH_05819
   Rhea 18649

188. 2-deoxyglucose-6-phosphatase (2DOXG6PP), EC 3.1.3.68
   2-deoxy-D-glucopyranose 6-phosphate(2-) + H2O → 2-deoxy-D-glucopyranose + phosphate  (cytosol)
   Genes: PGOJNJHH_04145 or PGOJNJHH_01818 or PGOJNJHH_02466 or PGOJNJHH_00443
   Rhea 22236

189. 6-phospho-beta-glucosidase (BGLA1)
   6-phosphonato-beta-D-glucosyl-(1->4)-D-glucose(2-) + H2O → D-glucopyranose 6-phosphate(2-) + D-glucopyranose  (cytosol)
   Genes: PGOJNJHH_01825 or PGOJNJHH_02937
   Rhea 10772

190. D(-)-tartrate dehydratase (DTARTD), EC 4.2.1.81
   D-tartrate(2-) → H2O + oxaloacetate(2-)  (cytosol)
   Genes: PGOJNJHH_04471
   Rhea 18289

191. cyclic bis(3->5')diguanylate phosphodiesterase (CDGUNPD)
   c-di-GMP(2-) + H2O → pGpG(3-) + hydron  (cytosol)
   Genes: PGOJNJHH_02670 or PGOJNJHH_01554 or PGOJNJHH_03866 or PGOJNJHH_01392 or PGOJNJHH_00307
   Rhea 24902

192. D-xylonate dehydratase (DXYLTD)
   D-xylonate ⇌ 2-dehydro-3-deoxy-D-arabinonate + H2O  (cytosol)
   Genes: PGOJNJHH_06283
   Rhea 19157

193. Phosphogluconate phosphatase (GNP)
   6-phosphonatooxy-D-gluconate + H2O → D-gluconate + phosphate  (cytosol)
   Genes: PGOJNJHH_05099 or PGOJNJHH_02904

194. glycerol-2-phosphate phosphatase (G2PP), EC 3.1.3.19
   glycerol 2-phosphate(2-) + H2O → glycerol + phosphate  (cytosol)
   Genes: PGOJNJHH_02760
   Rhea 13105

195. 2-hydroxyethyldisulfide reductase (2HESR)
   2,2'-dithiodiethanol + 2 glutathionate(1-) → glutathione disulfide(2-) + 2 mercaptoethanol  (cytosol)
   Genes: PGOJNJHH_03326 or PGOJNJHH_02475

196. phenylhydantoinase (PHDA)
   D-5-phenylhydantoin + H2O → N-carbamoyl-D-phenylglycine  (cytosol)
   Genes: PGOJNJHH_03124
   Rhea 51664

197. hydroxyphenylacetyl-CoA thioesterase (HPACOAT)
   3,4-dihydroxyphenylacetyl-CoA(4-) + H2O → (3,4-dihydroxyphenyl)acetate + coenzyme A(4-) + hydron  (cytosol)
   Genes: PGOJNJHH_01476
   Rhea 70419

198. chito-oligosaccharide mono-deacetylase (DC6PDA)
   diacetylchitobiose-6'-phosphate(2-) + H2O → acetate + N'-monoacetylchitobiose-6'-phosphate(1-)  (cytosol)
   Genes: PGOJNJHH_01824
   Rhea 35083

199. monoacetylchitobiose-6-phosphate hydrolase (MC6PH)
   H2O + N'-monoacetylchitobiose-6'-phosphate(1-) → N-acetyl-D-glucosamine 6-phosphate(2-) + 2-ammonio-2-deoxy-D-glucopyranose  (cytosol)
   Genes: PGOJNJHH_01825
   Rhea 35087

200. erythrose-4-phosphate phosphatase (E4PP)
   D-erythrose 4-phosphate(2-) + H2O → D-erythrose + phosphate  (cytosol)
   Genes: PGOJNJHH_00846 or PGOJNJHH_02466 or PGOJNJHH_02904 or PGOJNJHH_04145 or PGOJNJHH_01818
   Rhea 66376

201. Ribulose-5-Phosphate Phosphatase (RU5PP)
   H2O + D-ribulose 5-phosphate(2-) → phosphate + D-ribulose  (cytosol)
   Genes: PGOJNJHH_02466

202. 3-phosphohydroxypyruvate phosphatase (HPYRP)
   3-phosphonatooxypyruvate(3-) + H2O → 3-hydroxypyruvate + phosphate  (cytosol)
   Genes: PGOJNJHH_01903
   Rhea 35543

203. L-rhamnonate dehydratase (RHMND)
   L-rhamnonate ⇌ H2O + 2-dehydro-3-deoxy-L-rhamnonate  (cytosol)
   Genes: PGOJNJHH_02414
   Rhea 23080

204. sulfoquinovosidase (SQGH)
   H2O + 3-(alpha-D-6-sulfoquinovosyl)-sn-glycerol(1-) → glycerol + 6-sulfo-alpha-D-quinovose(1-)  (cytosol)
   Genes: PGOJNJHH_04201
   Rhea 70727

205. sulfoquinovose isomerase (SQVOSI)
   6-sulfo-alpha-D-quinovose(1-) → 6-deoxy-6-sulfo-D-fructofuranose(1-)  (cytosol)
   Genes: PGOJNJHH_04204

206. D-fructose 1-phosphate phosphatase (F1PP)
   beta-D-fructofuranose 1-phosphate(2-) + H2O → beta-D-fructofuranose + phosphate  (cytosol)
   Genes: PGOJNJHH_02904 or PGOJNJHH_02466 or PGOJNJHH_00846 or PGOJNJHH_04064

207. 2-O-alpha-mannosyl-6-phosphate-D-glycerate hydrolase (MANPGH), EC 3.2.1.170
   H2O + 2-O-(6-phospho-alpha-D-mannosyl)-D-glycerate → D-glycerate + alpha-D-mannose 6-phosphate(2-)  (cytosol)
   Genes: GAP
   Rhea 27866

208. fructoselysine 3-epimerase (FRULYSE)
   psicosyllysine(1+) ⇌ fructosyllysine(1+)  (cytosol)
   Genes: GAP
   Rhea 28390